One subsystem of iCW773_fyc (ziyuanzu/PYF), a genome-scale metabolic model of Corynebacterium glutamicum ATCC 13032: 60 reactions and 14 genes.
The model file names no subsystems; reactions are grouped by the subsystem or pathway that their identifiers have in BiGG, VMH, KEGG or MetaCyc, so a group may be only a fragment of its pathway.

- meso-2,6_Diaminoheptanedioate [cytosol] → meso-2,6_Diaminoheptanedioate [extracellular space]. meso-2,6_Diaminoheptanedioate transport via diffusion, no gene assigned.
- 3'-AMP [extracellular space] → 3'-AMP [cytosol]. 3AMP transport via diffusion, no gene assigned. Closed in the default model.
- 3'-cmp [extracellular space] → 3'-cmp [cytosol]. 3CMP transport via diffusion, no gene assigned. Closed in the default model.
- 3'-GMP [extracellular space] → 3'-GMP [cytosol]. 3GMP transport via diffusion, no gene assigned. Closed in the default model.
- 3'-UMP [extracellular space] → 3'-UMP [cytosol]. 3UMP transport via diffusion, no gene assigned. Closed in the default model.
- 4-Aminobutanoate [cytosol] → 4-Aminobutanoate [extracellular space]. 4-aminobutyrate transport via diffusion, encoded by cg1165.
- Acetoacetate [extracellular space] → Acetoacetate [cytosol]. acetoacetate transport via diffusion, encoded by cg0592 or cg0593. Closed in the default model.
- N-AcetyL_D_glucosamine 1-phosphate [cytosol] → N-AcetyL_D_glucosamine 1-phosphate [extracellular space]. N-acetyL_D_glucosamine 1-phosphate transport via diffusion, no gene assigned.
- N-AcetyL D glucosamine [extracellular space] → N-AcetyL D glucosamine [cytosol]. N-AcetyL_D_glucosamine transport via diffusion, no gene assigned. Closed in the default model.
- N-AcetyL D mannosamine [extracellular space] → N-AcetyL D mannosamine [cytosol]. N-acetyL_D_mannosamine transport via diffusion, no gene assigned. Closed in the default model.
- O-AcetyL L serine [cytosol] → O-AcetyL L serine [extracellular space]. O-AcetyL_L_serine transport via diffusion, no gene assigned.
- D AlanyL D alanine [cytosol] → D AlanyL D alanine [extracellular space]. D_alanyL_D_alanine (DalaDala) transport via diffusion, no gene assigned.
- L_Alanine [cytosol] → L_Alanine [extracellular space]. L_alanine transport via diffusion, no gene assigned.
- AMP [cytosol] → AMP [extracellular space]. AMP transport via diffusion, no gene assigned.
- beta-Alanine [cytosol] → beta-Alanine [extracellular space]. beta-alanine transport via diffusion, no gene assigned.
- Cys-Gly [cytosol] → Cys-Gly [extracellular space]. L_Cysteinylglycine transport via diffusion, no gene assigned.
- Citrate [extracellular space] ⇌ Citrate [cytosol]. citrate transport via diffusion, no gene assigned.
- Cu+ [extracellular space] → Cu+ [cytosol]. copper (Cu+1) transport via diffusion, no gene assigned.
- Hydrogen cyanide [extracellular space] → Hydrogen cyanide [cytosol]. Cyanide transport via diffusion, no gene assigned. Closed in the default model.
- D_Alanine [cytosol] → D_Alanine [extracellular space]. D_Alanine transport via diffusion, no gene assigned.
- dAMP [cytosol] → dAMP [extracellular space]. dAMP transport via diffusion, no gene assigned.
- dCMP [cytosol] → dCMP [extracellular space]. dCMP transport via diffusion, no gene assigned.
- dGMP [cytosol] → dGMP [extracellular space]. dGMP transport via diffusion, no gene assigned.
- Deoxyguanosine [cytosol] → Deoxyguanosine [extracellular space]. deoxyguanosine transport via diffusion, no gene assigned.
- dIMP [extracellular space] → dIMP [cytosol]. dIMP transport via diffusion, no gene assigned. Closed in the default model.
- Deoxyinosine [extracellular space] → Deoxyinosine [cytosol]. deoxyinosine transport via diffusion, no gene assigned. Closed in the default model.
- Dimethyl sulfoxide [extracellular space] → Dimethyl sulfoxide [cytosol]. Dimethyl sulfoxide transport via diffusion, no gene assigned. Closed in the default model.
- Dimethyl sulfide [extracellular space] → Dimethyl sulfide [cytosol]. Dimethyl sulfide transport via diffusion, no gene assigned. Closed in the default model.
- dTMP [cytosol] → dTMP [extracellular space]. dTMP transport via diffusion, no gene assigned.
- dUMP [cytosol] → dUMP [extracellular space]. dUMP transport via diffusion, no gene assigned.
- Ethanolamine [extracellular space] → Ethanolamine [cytosol]. ethanolamine transport via diffusion (extracellular), no gene assigned. Closed in the default model.
- D_Fructose 6-phosphate [cytosol] → D_Fructose 6-phosphate [extracellular space]. fructose 6-phosphate transport via diffusion, no gene assigned.
- Fe3+ [extracellular space] ⇌ Fe3+ [cytosol]. iron (III) transport via diffusion, no gene assigned.
- D_Fructose [cytosol] → D_Fructose [extracellular space]. D_fructose transport via diffusion, no gene assigned.
- Fumarate [extracellular space] ⇌ Fumarate [cytosol]. Fumarate transport via diffusion, no gene assigned.
- D_Glucose 1-phosphate [cytosol] → D_Glucose 1-phosphate [extracellular space]. D_glucose 1-phosphate transport via diffusion, no gene assigned.
- sn-Glycero-3-phosphoethanolamine [cytosol] → sn-Glycero-3-phosphoethanolamine [extracellular space]. glycero-3-phosphoethanolamine transport via diffusion, no gene assigned.
- Glycerophosphoglycerol [cytosol] → Glycerophosphoglycerol [extracellular space]. glycerophoglycerol transport via diffusion, no gene assigned.
- sn-Glycero-3-phospho-1-inositol [cytosol] → sn-Glycero-3-phospho-1-inositol [extracellular space]. glycero-3-phospho-1-inositol transport via diffusion, no gene assigned.
- Glycerophosphoserine [cytosol] → Glycerophosphoserine [extracellular space]. glycerophosphserine transport via diffusion, no gene assigned.
- D_Glucose 6-phosphate [extracellular space] ⇌ D_Glucose 6-phosphate [cytosol]. glucose 6-phosphate transport via diffusion, no gene assigned.
- alpha_D_Galactose 1-phosphate [cytosol] → alpha_D_Galactose 1-phosphate [extracellular space]. D_galactose 1-phosphate transport via diffusion, no gene assigned.
- D_Glucosamine 6-phosphate [cytosol] → D_Glucosamine 6-phosphate [extracellular space]. D_glucosamine 6-phosphate transport via diffusion, no gene assigned.
- D_Glucosamine [extracellular space] → D_Glucosamine [cytosol]. D_glucosamine transport via diffusion, no gene assigned. Closed in the default model.
- D_Glucuronate 1-phosphate [cytosol] → D_Glucuronate 1-phosphate [extracellular space]. D_glucuronate 1-phosphate transport via diffusion, no gene assigned.
- L_Glutamate [cytosol] → L_Glutamate [extracellular space]. L_glutamate transport via diffusion, no gene assigned.
- Glycerol 3-phosphate [extracellular space] ⇌ Glycerol 3-phosphate [cytosol]. GlyceroL_3-phosphate transport via diffusion, no gene assigned.
- Glycine [cytosol] → Glycine [extracellular space]. Glycine transport via diffusion, no gene assigned.
- GMP [cytosol] → GMP [extracellular space]. GMP transport via diffusion, no gene assigned.
- Guanosine [extracellular space] ⇌ Guanosine [cytosol]. guanosine transport via diffusion, no gene assigned.
- Reduced glutathione [extracellular space] ⇌ Reduced glutathione [cytosol]. glutathione transport via diffusion, no gene assigned.
- Hydrogen sulfide [extracellular space] ⇌ Hydrogen sulfide [cytosol]. h2s transport via diffusion, no gene assigned.
- L_Homoserine [extracellular space] ⇌ L_Homoserine [cytosol]. L_homoserine transport via diffusion, no gene assigned.
- Sodium [extracellular space] ⇌ Sodium [cytosol]. sodium transport via diffusion, no gene assigned.
- Nitrate [cytosol] → Nitrate [extracellular space]. nitrate transport via diffusion, encoded by cg1438 or cg1440 or cg1441 or cg1454.
- Nitric oxide [extracellular space] → Nitric oxide [cytosol]. nitric oxide transport via diffusion, no gene assigned. Closed in the default model.
- Superoxide anion [extracellular space] → Superoxide anion [cytosol]. superoxide anion transport via diffusion, no gene assigned. Closed in the default model.
- O-Phospho L serine [extracellular space] → O-Phospho L serine [cytosol]. phospho_L_serine transport via diffusion, encoded by cg0356 or cg0665 or cg0998 or cg1243. Closed in the default model.
- alpha_D_Ribose 5-phosphate [extracellular space] → alpha_D_Ribose 5-phosphate [cytosol]. Ribose 5-phosphate transport via diffusion, encoded by cg1088 or cg1089. Closed in the default model.
- L_Xylulose [cytosol] → L_Xylulose [extracellular space]. L_xylulose transport via diffusion, encoded by cg1412.

Subsystem: Transport, Outer Membrane Porin